A KEGG organism pathway
Organism: Blautia pseudococcoides (Prokaryotes > Bacteria > Clostridia > Blautia)
The steps and any description are KEGG's general ones. This genome's genes are matched to them by orthology.

Reactions:
  Hydrogen sulfide => L-Cysteine. O-Acetyl-L-serine + Hydrogen sulfide <=> L-Cysteine + Acetate (R00897, EC 2.5.1.47). Catalysed by cysteine synthase: A4V09_11440, A4V09_21485.

This pathway is Sulfur cycle - Blautia pseudococcoides.
KEGG pathway byl01320
Class: Pathway map

Sulfur is one of the six most common chemical elements CHNOPS that constitute living organisms. This map shows a biogeochemical cycle of sulfur compounds and how different microorganisms are responsible for chemical transformations under different environments including atmospheric, hydrospheric and lithospheric environments. Details of chemical reactions and responsible enzymes are shown in map00920 for Sulfur metabolism. Here chemical transformations are represented by KEGG modules, including sulfur reduction from elemental sulfur to hydrogen sulfide by sulfur-reducing bacteria and archaea, sulfide oxidation from hydrogen sulfide to elemental sulfur by sulfur-oxidizing phototrophs, sulfur oxidataion from thiosulfate to sulfate by sulfur-oxidizing chemotrophs, dissimilatory sulfate reduction by sulfate-reducing bacteria and archaea, and assimilatory sulfate reduction by both prokaryotes and eukaryotes excluding animals.

Modules complete in this genome:
  Cysteine biosynthesis, serine => cysteine (M00021)
